# beta-Alanine metabolism - Xylella fastidiosa subsp. fastidiosa GB514
KEGG pathway xff00410
Organism: Xylella fastidiosa subsp. fastidiosa GB514 (Prokaryotes > Bacteria > other Gammaproteobacteria > Xylella)
Derived from the reference map by orthology, which does not show that the pathway is active here.
Class: Metabolism > Metabolism of other amino acids

[Reactions]
beta-Alanine => Pantothenate. ATP + (R)-Pantoate + beta-Alanine <=> AMP + Diphosphate + Pantothenate (R02473, EC 6.3.2.1). Catalysed by pantoate--beta-alanine ligase: panC (XFLM_06225).
L-Aspartate => beta-Alanine. L-Aspartate <=> beta-Alanine + CO2 (R00489, EC 4.1.1.11). Catalysed by aspartate 1-decarboxylase: XFLM_06230.
